Pathway: Metabolic pathways - Lepidochelys kempii (Atlantic ridley) (part 6 of 11)
KEGG pathway lkp01100
Organism: Lepidochelys kempii (Atlantic ridley) (Eukaryotes > Animals > Reptiles > Testudines)
Derived from the reference map by orthology, which does not show that the pathway is active here.
Only part of this genome's gene assignments is listed here.

## Further reactions
- Riboflavin <=> FMN. ATP + Riboflavin <=> ADP + FMN (R00549, EC 2.7.1.26). Catalysed by riboflavin kinase: RFK (140911655).
- FMN <=> FAD. ATP + FMN <=> Diphosphate + FAD (R00161, EC 2.7.7.2). Catalysed by FAD synthetase: FLAD1 (140902621).
- L-Cystathionine <=> L-Homocysteine. L-Cystathionine + H2O <=> L-Homocysteine + Ammonia + Pyruvate (R01286, EC 4.4.1.13). Catalysed by kynurenine---oxoglutarate transaminase / cysteine-S-conjugate beta-lyase / glutamine---phenylpyruvate transaminase: KYAT1 (140899232), KYAT3 (140916099).
- L-Homocysteine <=> L-Methionine. 5-Methyltetrahydrofolate + L-Homocysteine <=> Tetrahydrofolate + L-Methionine (R00946, EC 2.1.1.13). Catalysed by 5-methyltetrahydrofolate--homocysteine methyltransferase: MTR (140909277).
- Cob(II)yrinate a,c diamide <=> Adenosyl cobyrinate a,c diamide. 2 ATP + 2 Cob(II)yrinate a,c diamide + [Reduced NADPH---hemoprotein reductase] <=> 2 Triphosphate + 2 Adenosyl cobyrinate a,c diamide + [Oxidized NADPH---hemoprotein reductase] (R12184, EC 2.5.1.17). Catalysed by cob(I)alamin adenosyltransferase: MMAB (140898923).
- 5-Carboxy-2-pentenoyl-CoA <=> (3S)-3-Hydroxyadipyl-CoA. 5-Carboxy-2-pentenoyl-CoA + H2O <=> (3S)-3-Hydroxyadipyl-CoA (R06942, EC 4.2.1.17). Catalysed by enoyl-CoA hydratase: ECHS1; enoyl-CoA hydratase / 3-hydroxyacyl-CoA dehydrogenase / 3,2-trans-enoyl-CoA isomerase: EHHADH; enoyl-CoA hydratase / long-chain 3-hydroxyacyl-CoA dehydrogenase: HADHA.
- (3S)-3-Hydroxyadipyl-CoA <=> 3-Oxoadipyl-CoA. (3S)-3-Hydroxyadipyl-CoA + NAD+ <=> 3-Oxoadipyl-CoA + NADH + H+ (R06941, EC 1.1.1.35). Catalysed by 3-hydroxyacyl-CoA dehydrogenase: HADH; enoyl-CoA hydratase / 3-hydroxyacyl-CoA dehydrogenase / 3,2-trans-enoyl-CoA isomerase: EHHADH.
- Oxaloacetate <=> L-Aspartate. L-Aspartate + 2-Oxoglutarate <=> Oxaloacetate + L-Glutamate (R00355, EC 2.6.1.1). Catalysed by aspartate aminotransferase, cytoplasmic: GOT1L1, GOT1; aspartate aminotransferase, mitochondrial: GOT2.
- Pyruvate <=> L-Alanine. L-Alanine + 2-Oxoglutarate <=> Pyruvate + L-Glutamate (R00258, EC 2.6.1.2). Catalysed by alanine transaminase: GPT2 (140896247), GPT (140906276), 140907960.
- Glycine <=> 5-Aminolevulinate. Succinyl-CoA + Glycine <=> 5-Aminolevulinate + CoA + CO2 (R00830, EC 2.3.1.37). Catalysed by 5-aminolevulinate synthase: ALAS2 (140901988), ALAS1 (140914502).
- L-Glutamate <=> N-Acetyl-L-glutamate. Acetyl-CoA + L-Glutamate <=> CoA + N-Acetyl-L-glutamate (R00259, EC 2.3.1.1). Catalysed by N-acetylglutamate synthase: NAGS (140903820).
- 7,8-Dihydroneopterin 3'-triphosphate <=> 6-Carboxy-5,6,7,8-tetrahydropterin. 7,8-Dihydroneopterin 3'-triphosphate + H2O <=> 6-Carboxy-5,6,7,8-tetrahydropterin + Acetaldehyde + Triphosphate (R09959, EC 4.1.2.50). Catalysed by 6-pyruvoyltetrahydropterin/6-carboxytetrahydropterin synthase: PTS.
- Acetate <=> Acetyl-CoA. ATP + Acetate + CoA <=> AMP + Diphosphate + Acetyl-CoA (R00235, EC 6.2.1.1). Catalysed by acetyl-CoA synthetase: ACSS2 (140897373), ACSS1 (140909797), 140913193.
- Formate + Tetrahydrofolate <=> 10-Formyltetrahydrofolate. Tetrahydrofolate + Formate + ATP <=> ADP + Orthophosphate + 10-Formyltetrahydrofolate (R00943, EC 6.3.4.3). Catalysed by monofunctional C1-tetrahydrofolate synthase, mitochondrial: MTHFD1L (140909118).
- 2-Oxo-3-hydroxy-4-phosphobutanoate <=> O-Phospho-4-hydroxy-L-threonine. O-Phospho-4-hydroxy-L-threonine + 2-Oxoglutarate <=> 2-Oxo-3-hydroxy-4-phosphobutanoate + L-Glutamate (R05085, EC 2.6.1.52). Catalysed by phosphoserine aminotransferase: PSAT1.
- Pyridoxine phosphate <=> Pyridoxal phosphate. Pyridoxine phosphate + Oxygen <=> Hydrogen peroxide + Pyridoxal phosphate (R00278, EC 1.4.3.5). Catalysed by pyridoxamine 5'-phosphate oxidase: PNPO (140904079).
- Thiamin monophosphate <=> Thiamine. Thiamin monophosphate + H2O <=> Thiamine + Orthophosphate (R02135, EC 3.1.3.1). Catalysed by alkaline phosphatase: 140916854.
- Thiamine <=> Thiamin diphosphate. ATP + Thiamine <=> AMP + Thiamin diphosphate (R00619, EC 2.7.6.2). Catalysed by thiamine pyrophosphokinase: TPK1 (140907265).
- L-Tryptophan <=> Tryptamine. L-Tryptophan <=> Tryptamine + CO2 (R00685, EC 4.1.1.105, 4.1.1.28). Catalysed by aromatic-L-amino-acid/L-tryptophan decarboxylase: DDC.
- 2-trans,6-trans-Farnesal <=> Farnesoic acid. 2-trans,6-trans-Farnesal + NAD+ + H2O <=> Farnesoic acid + NADH + H+ (R08146, EC 1.2.1.3). Catalysed by aldehyde dehydrogenase (NAD+): ALDH2, ALDH3A2.
- (S)-Dihydroorotate <=> Orotate. (S)-Dihydroorotate + Quinone <=> Orotate + Hydroquinone (R01868, EC 1.3.5.2). Catalysed by dihydroorotate dehydrogenase: DHODH (140896475).
- Orotate + 5-Phospho-alpha-D-ribose 1-diphosphate <=> Orotidine 5'-phosphate. Orotidine 5'-phosphate + Diphosphate <=> Orotate + 5-Phospho-alpha-D-ribose 1-diphosphate (R01870, EC 2.4.2.10). Catalysed by uridine monophosphate synthetase: UMPS (140895455).
- Orotidine 5'-phosphate <=> UMP. Orotidine 5'-phosphate <=> UMP + CO2 (R00965, EC 4.1.1.23). Catalysed by uridine monophosphate synthetase: UMPS.
- Thomsen-Friedenreich antigen <=> (Gal)1 (GalNAc)1 (GlcNAc)1 (Ser/Thr)1. UDP-N-acetyl-D-glucosamine + Thomsen-Friedenreich antigen <=> UDP + G00025 (R05912, EC 2.4.1.102). Catalysed by beta-1,3-galactosyl-O-glycosyl-glycoprotein beta-1,6-N-acetylglucosaminyltransferase: GCNT1 (140911654); N-acetylglucosaminyltransferase 3, mucin type: GCNT3 (140894865); beta-1,6-N-acetylglucosaminyltransferase 4: GCNT4 (140911365).
- (GalNAc)1 (GlcNAc)1 (Ser/Thr)1 <=> (GalNAc)1 (GlcNAc)2 (Ser/Thr)1. UDP-N-acetyl-D-glucosamine + G00028 <=> UDP + G00029 (R05915, EC 2.4.1.148). Catalysed by N-acetylglucosaminyltransferase 3, mucin type: GCNT3.
- Tn antigen <=> (GalNAc)1 (GlcNAc)1 (Ser/Thr)1. UDP-N-acetyl-D-glucosamine + Tn antigen <=> UDP + G00031 (R05910, EC 2.4.1.102). Catalysed by beta-1,3-galactosyl-O-glycosyl-glycoprotein beta-1,6-N-acetylglucosaminyltransferase: GCNT1.
- L-Threonine <=> 2-Oxobutanoate. L-Threonine <=> 2-Oxobutanoate + Ammonia (R00996, EC 4.3.1.19). Catalysed by threonine dehydratase: 140915320.
- L-Tyrosine <=> Tyramine. L-Tyrosine <=> Tyramine + CO2 (R00736, EC 4.1.1.28). Catalysed by aromatic-L-amino-acid/L-tryptophan decarboxylase: DDC.
- Ammonia <=> L-Glutamine. ATP + L-Glutamate + Ammonia <=> ADP + Orthophosphate + L-Glutamine (R00253, EC 6.3.1.2). Catalysed by glutamine synthetase: 140899091, GLUL (140915936).
- (2R)-3-Sulfolactate <=> 3-Sulfopyruvate. (2R)-3-Sulfolactate + NAD+ <=> 3-Sulfopyruvate + NADH + H+ (R07136, EC 1.1.1.37). Catalysed by malate dehydrogenase: MDH1; malate dehydrogenase: MDH2.
- N-Acetylornithine <=> L-Ornithine. N-Acetylornithine + H2O <=> Acetate + L-Ornithine (R00669, EC 3.5.1.14). Catalysed by aminoacylase: ACY1 (140914531).
- L-Aspartate <=> beta-Alanine. L-Aspartate <=> beta-Alanine + CO2 (R00489, EC 4.1.1.15). Catalysed by glutamate decarboxylase: GAD1, 140905964, GAD2.
- Acetoacetate <=> (R)-3-Hydroxybutanoate. (R)-3-Hydroxybutanoate + NAD+ <=> Acetoacetate + NADH + H+ (R01361, EC 1.1.1.30). Catalysed by 3-hydroxybutyrate dehydrogenase: 140917024, BDH1 (140917025).
- 3-Aminopropanal <=> beta-Alanine. 3-Aminopropanal + NAD+ + H2O <=> beta-Alanine + NADH + H+ (R00904, EC 1.2.1.3, 1.2.1.5). Catalysed by aldehyde dehydrogenase (NAD+): ALDH2, ALDH3A2; aldehyde dehydrogenase (NAD(P)+): ALDH3B1 (140912401), 140912402; aldehyde dehydrogenase family 9 member A1: ALDH9A1; aldehyde dehydrogenase family 7 member A1: ALDH7A1.
- dTDP-glucose <=> dTDP-4-oxo-6-deoxy-D-glucose. dTDP-glucose <=> dTDP-4-oxo-6-deoxy-D-glucose + H2O (R06513, EC 4.2.1.46). Catalysed by dTDP-glucose 4,6-dehydratase: TGDS (140912739).
- N-Acetyl-alpha-D-galactosamine 1-phosphate <=> UDP-N-acetyl-D-galactosamine. UTP + N-Acetyl-alpha-D-galactosamine 1-phosphate <=> Diphosphate + UDP-N-acetyl-D-galactosamine (R10183, EC 2.7.7.83). Catalysed by UDP-N-acetylglucosamine/UDP-N-acetylgalactosamine diphosphorylase: UAP1L1, UAP1.
- Xanthosine 5'-phosphate <=> GMP. ATP + Xanthosine 5'-phosphate + Ammonia <=> AMP + Diphosphate + GMP (R01230, EC 6.3.5.2). Catalysed by GMP synthase (glutamine-hydrolysing): GMPS (140917237).
- Xanthosine 5'-phosphate <=> GMP. ATP + Xanthosine 5'-phosphate + L-Glutamine + H2O <=> AMP + Diphosphate + GMP + L-Glutamate (R01231, EC 6.3.5.2). Catalysed by GMP synthase (glutamine-hydrolysing): GMPS.
- Glycerone <=> Glycerone phosphate. ATP + Glycerone <=> ADP + Glycerone phosphate (R01011, EC 2.7.1.29). Catalysed by triose/dihydroxyacetone kinase / FAD-AMP lyase (cyclizing): TKFC (140912472).
- 2,5-Dioxopentanoate <=> 2-Oxoglutarate. 2,5-Dioxopentanoate + NADP+ + H2O <=> 2-Oxoglutarate + NADPH + H+ (R00264, EC 1.2.1.3). Catalysed by aldehyde dehydrogenase (NAD+): ALDH2, ALDH3A2.
- Phenylpyruvate <=> L-Phenylalanine. L-Phenylalanine + 2-Oxoglutarate <=> Phenylpyruvate + L-Glutamate (R00694, EC 2.6.1.1, 2.6.1.5). Catalysed by tyrosine aminotransferase: TAT; aspartate aminotransferase, cytoplasmic: GOT1L1, GOT1; aspartate aminotransferase, mitochondrial: GOT2.
- Calcidiol <=> Calcitriol. Calcidiol + 2 Reduced adrenal ferredoxin + 2 H+ + Oxygen <=> Calcitriol + Oxidized adrenal ferredoxin + H2O (R03610, EC 1.14.15.18). Catalysed by calcidiol 1-monooxygenase (25-hydroxyvitamin D3 1alpha-hydroxylase): CYP27B1 (140900862).
- alpha-D-Glucose 6-phosphate <=> D-Glucose 1-phosphate. D-Glucose 1-phosphate <=> alpha-D-Glucose 6-phosphate (R00959, EC 5.4.2.2). Catalysed by phosphoglucomutase: PGM1; phosphoglucomutase / phosphopentomutase: PGM2 (140910684).
- Phosphatidylserine <=> Phosphatidylethanolamine. Phosphatidylserine <=> Phosphatidylethanolamine + CO2 (R02055, EC 4.1.1.65). Catalysed by phosphatidylserine decarboxylase: PISD (140898762), 140913683.
- D-Mannose 6-phosphate <=> 3-Deoxy-D-glycero-D-galacto-non-2-ulopyranosonate 9-phosphate. Phosphoenolpyruvate + D-Mannose 6-phosphate + H2O <=> 3-Deoxy-D-glycero-D-galacto-non-2-ulopyranosonate 9-phosphate + Orthophosphate (R11439, EC 2.5.1.132). Catalysed by sialic acid synthase: NANS.
- 3-Deoxy-D-glycero-D-galacto-non-2-ulopyranosonate <=> CMP-3-deoxy-D-glycero-D-galacto-non-2-ulopyranosonate. CTP + 3-Deoxy-D-glycero-D-galacto-non-2-ulopyranosonate <=> Diphosphate + CMP-3-deoxy-D-glycero-D-galacto-non-2-ulopyranosonate (R11441, EC 2.7.7.92). Catalysed by N-acylneuraminate/3-deoxy-D-glycero-D-galacto-nononate cytidylyltransferase: CMAS.
- UDP-glucuronate <=> UDP-D-xylose. UDP-glucuronate <=> UDP-D-xylose + CO2 (R01384, EC 4.1.1.35). Catalysed by UDP-glucuronate decarboxylase: UXS1 (140914086).
- myo-Inositol <=> D-Glucuronate. myo-Inositol + Oxygen <=> D-Glucuronate + H2O (R01184, EC 1.13.99.1). Catalysed by inositol oxygenase: MIOX (140905524).
- N-Acetyl-D-glucosamine <=> N-Acetyl-D-glucosamine 6-phosphate. ATP + N-Acetyl-D-glucosamine <=> ADP + N-Acetyl-D-glucosamine 6-phosphate (R01201, EC 2.7.1.59). Catalysed by N-acetylglucosamine kinase: NAGK (140910904).
- L-Ornithine <=> Putrescine. L-Ornithine <=> Putrescine + CO2 (R00670, EC 4.1.1.17). Catalysed by ornithine decarboxylase: AZIN2 (140900568), ODC1 (140908586).
- Lc3Cer <=> Paragloboside. UDP-D-galactose + Lc3Cer <=> UDP + Paragloboside (R05977, EC 2.4.1.275, 2.4.1.-). Catalysed by beta-1,4-galactosyltransferase 1: B4GALT1; beta-1,4-galactosyltransferase 2: B4GALT2; beta-1,4-galactosyltransferase 4: B4GALT4 (140896910).
- L-Fucose 1-phosphate <=> GDP-L-fucose. GTP + L-Fucose 1-phosphate <=> Diphosphate + GDP-L-fucose (R01951, EC 2.7.7.30). Catalysed by fucose-1-phosphate guanylyltransferase: FPGT (140916161).
- Hexadecanoic acid <=> Palmitoyl-CoA. ATP + Hexadecanoic acid + CoA <=> AMP + Palmitoyl-CoA + Diphosphate (R01280, EC 6.2.1.3). Catalysed by long-chain-fatty-acid---CoA ligase: ACSL1 (140910565), ACSL5 (140915387), ACSL6 (140915630), ACSL3 (140917343), ACSL4 (140917749); long-chain-fatty-acid---CoA ligase: ACSBG1 (140894839), ACSBG2 (140903296).
- Ubiquinone + NADH + H+ => Ubiquinol + NAD+. Ubiquinone + NADH + H+ + 4 H+ <=> Ubiquinol + NAD+ + 4 H+ (R11945, EC 7.1.1.2). Catalysed by NADH dehydrogenase (ubiquinone) Fe-S protein 1: NDUFS1 (140895839); NADH dehydrogenase (ubiquinone) Fe-S protein 2: NDUFS2 (140902928); NADH dehydrogenase (ubiquinone) Fe-S protein 3: NDUFS3 (140912928); NADH dehydrogenase (ubiquinone) Fe-S protein 8: NDUFS8 (140912403); NADH dehydrogenase (ubiquinone) flavoprotein 1: NDUFV1 (140912380); NADH dehydrogenase (ubiquinone) flavoprotein 2: NDUFV2 (140906835).
- Ubiquinone + Succinate <=> Ubiquinol + Fumarate (R13223, EC 1.3.5.1). Catalysed by succinate dehydrogenase (ubiquinone) flavoprotein subunit: SDHA; succinate dehydrogenase (ubiquinone) iron-sulfur subunit: SDHB.
- D-Ribose 5-phosphate <=> 5-Phospho-alpha-D-ribose 1-diphosphate. ATP + D-Ribose 5-phosphate <=> AMP + 5-Phospho-alpha-D-ribose 1-diphosphate (R01049, EC 2.7.6.1). Catalysed by ribose-phosphate pyrophosphokinase: PRPS2 (140915334), PRPS1 (140917599).
- (Glc)3 (GlcNAc)2 (Man)9 (PP-Dol)1 + Protein asparagine <=> Dolichyl diphosphate + (Glc)3 (GlcNAc)2 (Man)9 (Asn)1. Protein asparagine + G00008 <=> Dolichyl diphosphate + G00009 (R05976, EC 2.4.99.18). Catalysed by dolichyl-diphosphooligosaccharide---protein glycosyltransferase subunit 4: OST4 (140908414); dolichyl-diphosphooligosaccharide---protein glycosyltransferase: STT3A (140901542), STT3B (140907433); dolichyl-diphosphooligosaccharide---protein glycosyltransferase subunit 1 (ribophorin I): RPN1 (140914174); dolichyl-diphosphooligosaccharide---protein glycosyltransferase subunit 2 (ribophorin II): RPN2 (140897286); dolichyl-diphosphooligosaccharide---protein glycosyltransferase subunit DAD1/OST2: DAD1 (140896673); dolichyl-diphosphooligosaccharide---protein glycosyltransferase subunit DDOST/WBP1: DDOST (140899975).
- ADP + Orthophosphate <=> ATP + H2O. ATP + H2O <=> ADP + Orthophosphate (R00086, EC 3.6.1.15). Catalysed by nucleoside-triphosphatase: NTPCR (140909249).
- Malonyl-[acyl-carrier protein] + Hexadecanoyl-[acp] <=> 3-Oxostearoyl-[acp]. Hexadecanoyl-[acp] + Malonyl-[acyl-carrier protein] <=> 3-Oxostearoyl-[acp] + Acyl-carrier protein + CO2 (R07762, EC 2.3.1.179, 2.3.1.199). Catalysed by 3-oxoacyl-[acyl-carrier-protein] synthase II: OXSM; elongation of very long chain fatty acids protein 6: ELOVL6 (140910310), ELOVL3 (140914631).
- Octanoyl-[acp] <=> Octanoic acid. Octanoyl-[acp] + H2O <=> Acyl-carrier protein + Octanoic acid (R08157, EC 3.1.2.21). Catalysed by medium-chain acyl-[acyl-carrier-protein] hydrolase: OLAH.
- Decanoyl-[acp] <=> Decanoic acid. Decanoyl-[acp] + H2O <=> Acyl-carrier protein + Decanoic acid (R08158, EC 3.1.2.21). Catalysed by medium-chain acyl-[acyl-carrier-protein] hydrolase: OLAH.
- Tetradecanoyl-[acp] <=> Tetradecanoic acid. Tetradecanoyl-[acp] + H2O <=> Acyl-carrier protein + Tetradecanoic acid (R08159, EC 3.1.2.14). Catalysed by fatty acid synthase, animal type: FASN.
- Hexadecanoyl-[acp] <=> Hexadecanoic acid. Hexadecanoyl-[acp] + H2O <=> Acyl-carrier protein + Hexadecanoic acid (R01706, EC 2.3.1.85). Catalysed by fatty acid synthase, animal type: FASN.
- Hexadecanoic acid <=> Palmitoyl-CoA. Palmitoyl-CoA + H2O <=> CoA + Hexadecanoic acid (R01274, EC 3.1.2.2, 3.1.2.22). Catalysed by palmitoyl-protein thioesterase: PPT1 (140900533); acyl-coenzyme A thioesterase 7: ACOT7 (140900062).
- Palmitoyl-CoA + Retinol <=> CoA + Retinyl palmitate (R02367, EC 2.3.1.76). Catalysed by diacylglycerol O-acyltransferase 1: 140896131, DGAT1.
- Links Retinyl palmitate and Hexadecanoic acid + Retinol. Retinyl palmitate + H2O <=> Retinol + Hexadecanoic acid (R02368, EC 3.1.1.-). Catalysed by patatin-like phospholipase domain-containing protein 4: PNPLA4 (140915043).
- Retinol <=> Retinal. Retinol + NAD+ <=> Retinal + NADH + H+ (R02124, EC 1.1.1.1, 1.1.1.105). Catalysed by S-(hydroxymethyl)glutathione dehydrogenase / alcohol dehydrogenase: 140910252; 17beta-estradiol 17-dehydrogenase / all-trans-retinol dehydrogenase (NAD+) / 3alpha(17beta)-hydroxysteroid dehydrogenase (NAD+): 140901094; alcohol dehydrogenase 4: 140910254; dehydrogenase/reductase SDR family member 7C: DHRS7C (140897729).
- Retinal <=> beta-Carotene. beta-Carotene + Oxygen <=> 2 Retinal (R00032, EC 1.13.11.63). Catalysed by beta-carotene 15,15'-dioxygenase: BCO1 (140896354).
- Retinal <=> Retinoate. Retinal + NAD+ + H2O <=> Retinoate + NADH + H+ (R02123, EC 1.2.1.36). Catalysed by retinal dehydrogenase: ALDH1A2 (140894897), ALDH1A3 (140895076), ALDH1A1 (140911663).
- Retinoate <=> all-trans-4-Hydroxyretinoic acid. Retinoate + [Reduced NADPH---hemoprotein reductase] + Oxygen <=> all-trans-4-Hydroxyretinoic acid + [Oxidized NADPH---hemoprotein reductase] + H2O (R08392, EC 1.14.14.1, 1.14.14.-). Catalysed by cytochrome P450 family 2 subfamily B: 140902153; cytochrome P450 family 2 subfamily W1: CYP2W1 (140917994); cytochrome P450 family 26 subfamily A: CYP26A1 (140915354); cytochrome P450 family 26 subfamily B: CYP26B1 (140910900); cytochrome P450 family 26 subfamily C: CYP26C1 (140915202).
- Retinal <=> Retinoate. Retinal + Oxygen + H2O <=> Retinoate + Hydrogen peroxide (R02125, EC 1.2.3.1). Catalysed by aldehyde oxidase: 140895790.
- Links Retinol and Retinyl ester. Acyl-CoA + Retinol <=> CoA + Retinyl ester (R02366, EC 2.3.1.76). Catalysed by diacylglycerol O-acyltransferase 1: 140896131, DGAT1.
- Links Retinyl ester and 11-cis-Retinol. Retinyl ester + H2O <=> 11-cis-Retinol + Fatty acid (R08388, EC 3.1.1.64). Catalysed by retinoid isomerohydrolase / lutein isomerase: RPE65 (140916177).
- 11-cis-Retinol <=> 11-cis-Retinyl palmitate. Palmitoyl-CoA + 11-cis-Retinol <=> CoA + 11-cis-Retinyl palmitate (R08381, EC 2.3.1.76). Catalysed by diacylglycerol O-acyltransferase 1: 140896131, DGAT1.
- 11-cis-Retinol <=> 11-cis-Retinyl palmitate. Palmitoylphosphatidylcholine + 11-cis-Retinol <=> 11-cis-Retinyl palmitate + 2-Acyl-sn-glycero-3-phosphocholine (R08389, EC 2.3.1.135). Catalysed by phosphatidylcholine-retinol O-acyltransferase: LRAT (140910470).
- Retinol <=> Retinal. Retinol + NADP+ <=> Retinal + NADPH + H+ (R08379, EC 1.1.1.300, 1.1.1.-). Catalysed by short-chain dehydrogenase/reductase 3: DHRS3 (140900078); retinol dehydrogenase 10: 140897159, RDH10 (140906606); retinol dehydrogenase 12: 140912946.
- Links Retinol and Retinyl ester. Phosphatidylcholine + Retinol <=> 2-Acyl-sn-glycero-3-phosphocholine + Retinyl ester (R08387, EC 2.3.1.135). Catalysed by phosphatidylcholine-retinol O-acyltransferase: LRAT.
- CoA <=> Acyl-carrier protein. CoA + Apo-[acyl-carrier protein] <=> Adenosine 3',5'-bisphosphate + Acyl-carrier protein (R01625, EC 2.7.8.-). Catalysed by 4'-phosphopantetheinyl transferase: AASDHPPT (140909396).
- Pantetheine 4'-phosphate <=> Dephospho-CoA. Dephospho-CoA + H2O <=> Pantetheine 4'-phosphate + AMP (R03036, EC 3.6.1.9). Catalysed by ectonucleotide pyrophosphatase/phosphodiesterase family member 1/3: ENPP3 (140909017), ENPP1 (140909018).
- Acetyl-CoA <=> Malonyl-CoA. Malonyl-CoA <=> Acetyl-CoA + CO2 (R00233, EC 4.1.1.9). Catalysed by malonyl-CoA decarboxylase: MLYCD (140896368).
- Malonyl-CoA <=> Very-long-chain 3-oxoacyl-CoA. Very-long-chain acyl-CoA + Malonyl-CoA <=> Very-long-chain 3-oxoacyl-CoA + CO2 + CoA (R10825, EC 2.3.1.199). Catalysed by elongation of very long chain fatty acids protein 6: ELOVL6, ELOVL3; elongation of very long chain fatty acids protein 5: ELOVL5 (140908660); elongation of very long chain fatty acids protein 4: 140906001, ELOVL4 (140908726); elongation of very long chain fatty acids protein 7: ELOVL7 (140911291).
- Acetoacetyl-CoA <=> Acetoacetate. Succinyl-CoA + Acetoacetate <=> Succinate + Acetoacetyl-CoA (R00410, EC 2.8.3.5). Catalysed by 3-oxoacid CoA-transferase: OXCT1 (140911237).
- Acetoacetyl-CoA <=> Acetoacetate. ATP + Acetoacetate + CoA <=> AMP + Diphosphate + Acetoacetyl-CoA (R01357, EC 6.2.1.16). Catalysed by acetoacetyl-CoA synthetase: AACS (140898692).
- Cholesterol <=> Cholesterol sulfate. Cholesterol + Sulfate <=> Cholesterol sulfate + H2O (R08941, EC 3.1.6.2). Catalysed by steryl-sulfatase: STS (140915021).
- Cholesterol <=> 7-Dehydrocholesterol. Cholesterol + Oxygen + NADH + H+ <=> 7-Dehydrocholesterol + NAD+ + 2 H2O (R11007, EC 1.14.19.21). Catalysed by cholesterol 7-desaturase: 140899375.
- Cholesterol <=> 7-Dehydrocholesterol. Cholesterol + Oxygen + NADPH + H+ <=> 7-Dehydrocholesterol + NADP+ + 2 H2O (R11008, EC 1.14.19.21). Catalysed by cholesterol 7-desaturase: 140899375.
- 3alpha,7alpha-Dihydroxy-5beta-cholestane <=> 3alpha,7alpha,12alpha-Trihydroxy-5beta-cholestane. 3alpha,7alpha-Dihydroxy-5beta-cholestane + [Reduced NADPH---hemoprotein reductase] + Oxygen <=> 3alpha,7alpha,12alpha-Trihydroxy-5beta-cholestane + [Oxidized NADPH---hemoprotein reductase] + H2O (R07204, EC 1.14.14.139). Catalysed by sterol 12-alpha-hydroxylase: CYP8B1.
- Episterol <=> 5,7,24(28)-Ergostatrienol. Episterol + 2 Ferrocytochrome b5 + Oxygen + 2 H+ <=> 5,7,24(28)-Ergostatrienol + 2 Ferricytochrome b5 + 2 H2O (R07505). Catalysed by Delta7-sterol 5-desaturase: SC5D.
- 24-Methylenecholesterol <=> 24-epi-Campesterol. 24-Methylenecholesterol + NADPH + H+ <=> 24-epi-Campesterol + NADP+ (R11096, EC 1.3.1.-). Catalysed by Delta24-sterol reductase: DHCR24.
- beta-Alanine <=> beta-Alanyl-L-lysine. ATP + L-Lysine + beta-Alanine <=> ADP + Orthophosphate + beta-Alanyl-L-lysine (R00910, EC 6.3.2.11). Catalysed by carnosine synthase: CARNS1 (140912446).
- beta-Alanine <=> Carnosine. ATP + L-Histidine + beta-Alanine <=> ADP + Orthophosphate + Carnosine (R01164, EC 6.3.2.11). Catalysed by carnosine synthase: CARNS1.
- Carnosine <=> beta-Alanyl-N(pi)-methyl-L-histidine. S-Adenosyl-L-methionine + Carnosine <=> S-Adenosyl-L-homocysteine + beta-Alanyl-N(pi)-methyl-L-histidine (R02144, EC 2.1.1.22). Catalysed by carnosine N-methyltransferase: CARNMT1 (140911659).
- beta-Alanine <=> Carnosine. Carnosine + H2O <=> beta-Alanine + L-Histidine (R01166, EC 3.4.13.18, 3.4.13.20). Catalysed by beta-Ala-His dipeptidase: CNDP1 (140905943); cytosolic nonspecific dipeptidase: CNDP2 (140906887).
- beta-Alanine + N(pi)-Methyl-L-histidine <=> beta-Alanyl-N(pi)-methyl-L-histidine. ATP + N(pi)-Methyl-L-histidine + beta-Alanine <=> ADP + Orthophosphate + beta-Alanyl-N(pi)-methyl-L-histidine (R03286, EC 6.3.2.11). Catalysed by carnosine synthase: CARNS1.
- beta-Alanine + N(pi)-Methyl-L-histidine <=> beta-Alanyl-N(pi)-methyl-L-histidine. beta-Alanyl-N(pi)-methyl-L-histidine + H2O <=> beta-Alanine + N(pi)-Methyl-L-histidine (R03288, EC 3.4.13.20). Catalysed by beta-Ala-His dipeptidase: CNDP1.
- 3-Oxopropanoate <=> beta-Alanine. beta-Alanine + 2-Oxoglutarate <=> 3-Oxopropanoate + L-Glutamate (R00908, EC 2.6.1.19). Catalysed by 4-aminobutyrate aminotransferase / (S)-3-amino-2-methylpropionate transaminase: ABAT.
- Propanoyl-CoA <=> (S)-Methylmalonyl-CoA. (S)-Methylmalonyl-CoA <=> Propanoyl-CoA + CO2 (R00923, EC 4.1.1.-). Catalysed by ethylmalonyl-CoA/methylmalonyl-CoA decarboxylase: ECHDC1 (140909000).
- Methylmalonate <=> (R)-Methylmalonyl-CoA. Methylmalonate + CoA + ATP <=> (R)-Methylmalonyl-CoA + AMP + Diphosphate (R03383, EC 6.2.1.-). Catalysed by malonyl-CoA/methylmalonyl-CoA synthetase: ACSF3 (140896425).
- Propanoyl-CoA <=> 2-Methylacetoacetyl-CoA. Propanoyl-CoA + Acetyl-CoA <=> CoA + 2-Methylacetoacetyl-CoA (R00927, EC 2.3.1.16). Catalysed by acetyl-CoA acyltransferase 2: ACAA2; acetyl-CoA acyltransferase: HADHB; acetyl-CoA acyltransferase 1: ACAA1.
- Propanoyl-CoA <=> Enzyme N6-(S-propyldihydrolipoyl)lysine. Propanoyl-CoA + Enzyme N6-(dihydrolipoyl)lysine <=> CoA + Enzyme N6-(S-propyldihydrolipoyl)lysine (R10998, EC 2.3.1.168). Catalysed by 2-oxoisovalerate dehydrogenase E2 component (dihydrolipoyl transacylase): DBT.
- 2,5-Dichloro-4-oxohex-2-enedioate <=> 2,5-Dichloro-carboxymethylenebut-2-en-4-olide. 2,5-Dichloro-carboxymethylenebut-2-en-4-olide + H2O <=> 2,5-Dichloro-4-oxohex-2-enedioate (R06835, EC 3.1.1.45). Catalysed by carboxymethylenebutenolidase: CMBL (140907125), 140907126.
- L-Glutamate <=> L-Glutamine. L-Glutamine + H2O <=> L-Glutamate + Ammonia (R00256, EC 3.5.1.2). Catalysed by glutaminase: GLS (140895751).
- 2-Oxoglutaramate <=> 2-Oxoglutarate. 2-Oxoglutaramate + H2O <=> 2-Oxoglutarate + Ammonia (R00269, EC 3.5.1.3). Catalysed by omega-amidase: NIT2 (140896238).
- 2-Oxoglutarate <=> L-Glutamate. L-Glutamate + NAD+ + H2O <=> 2-Oxoglutarate + Ammonia + NADH + H+ (R00243, EC 1.4.1.3). Catalysed by glutamate dehydrogenase (NAD(P)+): GLUD1, 140915484.
- Glycine + 2-Oxoglutarate <=> Glyoxylate + L-Glutamate. Glycine + H2O + Oxygen <=> Glyoxylate + Ammonia + Hydrogen peroxide (R00366, EC 1.4.3.3). Catalysed by D-amino-acid oxidase: DAO (140898932).
- Glyoxylate <=> Glycolate. Glycolate + NADP+ <=> Glyoxylate + NADPH + H+ (R00465, EC 1.1.1.79). Catalysed by glyoxylate/hydroxypyruvate reductase: GRHPR, 140911828.
- Glyoxylate <=> (4R)-4-Hydroxy-2-oxoglutarate. (4R)-4-Hydroxy-2-oxoglutarate <=> Pyruvate + Glyoxylate (R00471, EC 4.1.3.16). Catalysed by 4-hydroxy-2-oxoglutarate aldolase: HOGA1 (140915111).
- (4R)-4-Hydroxy-2-oxoglutarate <=> L-erythro-4-Hydroxyglutamate. L-erythro-4-Hydroxyglutamate + 2-Oxoglutarate <=> (4R)-4-Hydroxy-2-oxoglutarate + L-Glutamate (R05052, EC 2.6.1.1). Catalysed by aspartate aminotransferase, cytoplasmic: GOT1L1, GOT1; aspartate aminotransferase, mitochondrial: GOT2.
- L-Serine + Glyoxylate <=> Glycine + Hydroxypyruvate. L-Serine + Pyruvate <=> Hydroxypyruvate + L-Alanine (R00585, EC 2.6.1.51). Catalysed by alanine-glyoxylate transaminase / serine-glyoxylate transaminase / serine-pyruvate transaminase: AGXT.
- Pyridoxine <=> Pyridoxine phosphate. ATP + Pyridoxine <=> ADP + Pyridoxine phosphate (R01909, EC 2.7.1.35). Catalysed by pyridoxine kinase: PDXK (140917127).
- Pyridoxine <=> Pyridoxine phosphate. Pyridoxine + Orthophosphate <=> Pyridoxine phosphate + H2O (R01911, EC 3.1.3.74). Catalysed by pyridoxal phosphatase: PDXP (140903868); pyridoxal phosphate phosphatase PHOSPHO2: PHOSPHO2 (140895625).
- Hydroxypyruvate <=> 2-Hydroxy-3-oxopropanoate (R01394, EC 5.3.1.22). Catalysed by hydroxypyruvate isomerase: HYI (140916614).
- Glycine <=> L-2-Amino-3-oxobutanoic acid. Acetyl-CoA + Glycine <=> CoA + L-2-Amino-3-oxobutanoic acid (R00371, EC 2.3.1.29). Catalysed by glycine C-acetyltransferase: GCAT (140903901).
- Glycine <=> L-Threonine. L-Threonine <=> Glycine + Acetaldehyde (R00751, EC 4.1.2.48). Catalysed by threonine aldolase: 140897683.
- L-Threonine <=> L-2-Amino-3-oxobutanoic acid. L-Threonine + NAD+ <=> L-2-Amino-3-oxobutanoic acid + NADH + H+ (R01465, EC 1.1.1.103). Catalysed by threonine 3-dehydrogenase: 140908482.
- L-Aspartate <=> N-Acetyl-L-aspartate. Acetyl-CoA + L-Aspartate <=> CoA + N-Acetyl-L-aspartate (R00487, EC 2.3.1.17). Catalysed by aspartate N-acetyltransferase: ASPNAT (140910817).
- L-Aspartate <=> N-Acetyl-L-aspartate. N-Acetyl-L-aspartate + H2O <=> Acetate + L-Aspartate (R00488, EC 3.5.1.15). Catalysed by aspartoacylase: ASPA (140899590).
- D-Aspartate <=> Oxaloacetate. D-Aspartate + H2O + Oxygen <=> Oxaloacetate + Ammonia + Hydrogen peroxide (R00359, EC 1.4.3.1). Catalysed by D-aspartate oxidase: DDO (140908925).
- Acetate <=> Acetyl-CoA. Acetyl-CoA + H2O <=> CoA + Acetate (R00227, EC 3.1.2.1). Catalysed by acetyl-CoA hydrolase: ACOT12 (140911409).
- Acetate <=> Acetyl adenylate. ATP + Acetate <=> Diphosphate + Acetyl adenylate (R00316, EC 6.2.1.1). Catalysed by acetyl-CoA synthetase: ACSS2, ACSS1, 140913193.
- Acetyl adenylate <=> Acetyl-CoA. Acetyl adenylate + CoA <=> AMP + Acetyl-CoA (R00236, EC 6.2.1.1). Catalysed by acetyl-CoA synthetase: ACSS2, ACSS1, 140913193.
- Acetaldehyde <=> Acetate. Acetaldehyde + NAD+ + H2O <=> Acetate + NADH + H+ (R00710, EC 1.2.1.3). Catalysed by aldehyde dehydrogenase (NAD+): ALDH2, ALDH3A2; aldehyde dehydrogenase family 9 member A1: ALDH9A1; aldehyde dehydrogenase family 7 member A1: ALDH7A1.
- Acetaldehyde <=> Acetate. Acetaldehyde + NADP+ + H2O <=> Acetate + NADPH + H+ (R00711, EC 1.2.1.5). Catalysed by aldehyde dehydrogenase (NAD(P)+): ALDH3B1, 140912402.
- Pyruvate <=> (R)-Lactate. (R)-Lactate + 2 Ferricytochrome c <=> Pyruvate + 2 Ferrocytochrome c + 2 H+ (R00197, EC 1.1.2.4). Catalysed by D-lactate dehydrogenase (cytochrome): LDHD (140896056).
- Acetyl phosphate <=> Acetate. Acetyl phosphate + H2O <=> Acetate + Orthophosphate (R00317, EC 3.6.1.7). Catalysed by acylphosphatase: ACYP2 (140909581), ACYP1 (140913215), 140914386.
- Pyruvate <=> Acetyl-CoA. Pyruvate + CoA + NAD+ <=> Acetyl-CoA + CO2 + NADH + H+ (R00209, EC 1.2.1.104). Catalysed by pyruvate dehydrogenase E1 component subunit alpha: PDHA1 (140916002); pyruvate dehydrogenase E1 component subunit beta: PDHB (140914038); dihydrolipoyl dehydrogenase: DLD; pyruvate dehydrogenase E2 component (dihydrolipoyllysine-residue acetyltransferase): DLAT (140901618).
- Pyruvate <=> (S)-Lactate. (S)-Lactate + NAD+ <=> Pyruvate + NADH + H+ (R00703, EC 1.1.1.27). Catalysed by L-lactate dehydrogenase: LDHB (140900543), 140912628.
- Pyruvate <=> L-Cysteine. L-Cysteine + H2O <=> Hydrogen sulfide + Pyruvate + Ammonia (R00782, EC 4.4.1.13). Catalysed by kynurenine---oxoglutarate transaminase / cysteine-S-conjugate beta-lyase / glutamine---phenylpyruvate transaminase: KYAT1, KYAT3.
- L-Cystine <=> Thiocysteine. L-Cystine + H2O <=> Pyruvate + Ammonia + Thiocysteine (R02408, EC 4.4.1.13). Catalysed by kynurenine---oxoglutarate transaminase / cysteine-S-conjugate beta-lyase / glutamine---phenylpyruvate transaminase: KYAT1, KYAT3.
- L-Cysteate <=> 3-Sulfopyruvate. L-Cysteate + 2-Oxoglutarate <=> 3-Sulfopyruvate + L-Glutamate (R02433, EC 2.6.1.1). Catalysed by aspartate aminotransferase, cytoplasmic: GOT1L1, GOT1; aspartate aminotransferase, mitochondrial: GOT2.
- Pyruvate <=> Mercaptopyruvate. Mercaptopyruvate + Thioredoxin <=> Hydrogen sulfide + Pyruvate + Thioredoxin disulfide (R03105, EC 2.8.1.2). Catalysed by thiosulfate/3-mercaptopyruvate sulfurtransferase: TST (140903686), MPST (140903708).
- Mercaptopyruvate <=> L-Cysteine. L-Cysteine + 2-Oxoglutarate <=> Mercaptopyruvate + L-Glutamate (R00895, EC 2.6.1.3). Catalysed by cysteine transaminase: CISD1 (140914856).
- 3-Sulfinylpyruvate <=> 3-Sulfino-L-alanine. 3-Sulfino-L-alanine + 2-Oxoglutarate <=> 3-Sulfinylpyruvate + L-Glutamate (R02619, EC 2.6.1.1). Catalysed by aspartate aminotransferase, cytoplasmic: GOT1L1, GOT1; aspartate aminotransferase, mitochondrial: GOT2.
- 3-Sulfino-L-alanine <=> L-Cysteine. L-Cysteine + Oxygen <=> 3-Sulfino-L-alanine (R00893, EC 1.13.11.20). Catalysed by cysteine dioxygenase: CDO1 (140911525).
- L-Cysteine + [Enzyme]-cysteine <=> [Enzyme]-S-sulfanylcysteine. [Enzyme]-cysteine + L-Cysteine <=> [Enzyme]-S-sulfanylcysteine + L-Alanine (R07460, EC 2.8.1.7). Catalysed by cysteine desulfurase: NFS1 (140897392).
- 3-Sulfino-L-alanine <=> Hypotaurine. 3-Sulfino-L-alanine <=> Hypotaurine + CO2 (R02466, EC 4.1.1.15). Catalysed by glutamate decarboxylase: GAD1, 140905964, GAD2.
- Taurine <=> L-Cysteate. L-Cysteate <=> Taurine + CO2 (R01682, EC 4.1.1.15). Catalysed by glutamate decarboxylase: GAD1, 140905964, GAD2.
- Mercaptopyruvate <=> L-Cysteine. L-Cysteine + 2-Oxoglutarate <=> Mercaptopyruvate + Glutamate (R00896, EC 2.6.1.1). Catalysed by aspartate aminotransferase, cytoplasmic: GOT1L1, GOT1; aspartate aminotransferase, mitochondrial: GOT2.
- Phosphoenolpyruvate <=> Pyruvate. Nucleoside triphosphate + Pyruvate <=> NDP + Phosphoenolpyruvate (R02320, EC 2.7.1.40). Catalysed by pyruvate kinase: PKM; pyruvate kinase isozymes R/L: PKLR.
- Oxaloacetate <=> L-Aspartate. L-Aspartate + H2O + Oxygen <=> Oxaloacetate + Ammonia + Hydrogen peroxide (R00357, EC 1.4.3.2). Catalysed by L-amino-acid oxidase: 140897826.
